Fatty acid biosynthesis in an organism or community that the file does not name
Subsystem of Faecalibacterium_SEED_model (itsamit/Type-2-diabetes), a genome-scale metabolic model of an organism or community that the file does not name. It holds 12 reactions and 6 genes.
The model file names no subsystems; reactions are grouped by the subsystem or pathway that their identifiers have in BiGG, VMH, KEGG or MetaCyc, so a group may be only a fragment of its pathway.

- CoA + H+ + hexadecanoyl-acp <-> Palmitoyl-CoA + ACP in the cytosol_0. Acyl carrier protein acetyltransferase, encoded by fig|6666666.1102738.peg.3079.
- H+ + Malonyl-CoA + ACP <-> CoA + Malonyl-acyl-carrierprotein- in the cytosol_0. Malonyl CoA acyl carrier protein S malonyltransferase (EC 2.3.1.39, 2.3.1.85, 2.3.1.86), encoded by fig|6666666.1102738.peg.3079.
- Butyryl-ACP + Malonyl-acyl-carrierprotein- -> CO2 + 3-Oxohexanoyl-[acp] + ACP in the cytosol_0. butyryl acyl carrier protein malonyl acyl carrier protein C acyltransferase decarboxylating (EC 2.3.1.179, 2.3.1.180, 2.3.1.41), encoded by fig|6666666.1102738.peg.3077 and fig|6666666.1102738.peg.3082.
- Acetyl-CoA + ACP <-> CoA + Acetyl-ACP in the cytosol_0. acetyl-CoA:[acyl-carrier-protein] S-acetyltransferase (EC 2.3.1.179, 2.3.1.180, 2.3.1.38), encoded by fig|6666666.1102738.peg.3082 and fig|6666666.1102738.peg.3077.
- Malonyl-acyl-carrierprotein- + Acetyl-ACP -> CO2 + Acetoacetyl-ACP + ACP in the cytosol_0. Acyl acyl carrier protein malonyl acyl carrier protein C acyltransferase decarboxylating (EC 2.3.1.179, 2.3.1.180, 2.3.1.41), encoded by fig|6666666.1102738.peg.3077 and fig|6666666.1102738.peg.3082.
- H+ + Hexanoyl-ACP + Malonyl-acyl-carrierprotein- -> CO2 + 3-oxooctanoyl-acp + ACP in the cytosol_0. hexanoyl acyl carrier protein malonyl acyl carrier protein C acyltransferase decarboxylating (EC 2.3.1.179, 2.3.1.180, 2.3.1.41), encoded by fig|6666666.1102738.peg.3082 and fig|6666666.1102738.peg.3077.
- Decanoyl-ACP + Malonyl-acyl-carrierprotein- -> CO2 + 3-oxododecanoyl-acp + ACP in the cytosol_0. Decanoyl acyl carrier protein malonyl acyl carrier protein C acyltransferase decarboxylating (EC 2.3.1.179, 2.3.1.180, 2.3.1.41), encoded by fig|6666666.1102738.peg.3082 and fig|6666666.1102738.peg.3077.
- Dodecanoyl-ACP + Malonyl-acyl-carrierprotein- -> CO2 + 3-oxotetradecanoyl-acp + ACP in the cytosol_0. dodecanoyl acyl carrier protein malonyl acyl carrier protein C acyltransferase decarboxylating (EC 2.3.1.179, 2.3.1.180, 2.3.1.41), encoded by fig|6666666.1102738.peg.3082 and fig|6666666.1102738.peg.3077.
- Myristoyl-ACP + Malonyl-acyl-carrierprotein- -> CO2 + 3-oxohexadecanoyl-acp + ACP in the cytosol_0. Tetradecanoyl acyl carrier protein malonyl acyl carrier protein C acyltransferase decarboxylating (EC 2.3.1.179, 2.3.1.180, 2.3.1.41), encoded by fig|6666666.1102738.peg.3077 and fig|6666666.1102738.peg.3082.
- Octanoyl-ACP + Malonyl-acyl-carrierprotein- -> CO2 + 3-oxodecanoyl-acp + ACP in the cytosol_0. Octanoyl acyl carrier protein malonyl acyl carrier protein C acyltransferase decarboxylating (EC 2.3.1.179, 2.3.1.180, 2.3.1.41), encoded by fig|6666666.1102738.peg.3082 and fig|6666666.1102738.peg.3077.
- ATP + CoA + Palmitate -> PPi + AMP + H+ + Palmitoyl-CoA in the cytosol_0. Palmitate:CoA ligase (AMP-forming) (EC 6.2.1.3), encoded by fig|6666666.1102738.peg.1775 or fig|6666666.1102738.peg.709.
- ATP + Acetyl-CoA + H2CO3 <-> ADP + Phosphate + H+ + Malonyl-CoA in the cytosol_0. Acetyl-CoA:carbon-dioxide ligase (ADP-forming) (EC 6.4.1.2), encoded by fig|6666666.1102738.peg.261.